beta-Alanine metabolism in Desulfitobacterium dichloroeliminans LMG P-21439
Subsystem of KBase model GCF_000243135.2, a genome-scale metabolic model of Desulfitobacterium dichloroeliminans LMG P-21439. It holds 4 reactions and 4 genes.
The model file names no subsystems; reactions are grouped by the subsystem or pathway that their identifiers have in BiGG, VMH, KEGG or MetaCyc, so a group may be only a fragment of its pathway.

1. 3-Hydroxypropionyl-CoA hydro-lyase, EC 4.2.1.116, 4.2.1.17
   3-Hydroxypropanoyl-CoA ⇌ H2O + Acrylyl-CoA  (cytosol)
   Genes: DESDI_RS03465

2. L-aspartate 1-carboxy-lyase (beta-alanine-forming), EC 4.1.1.11, 4.1.1.15
   L-Aspartate + H+ → CO2 + beta-Alanine  (cytosol)
   Genes: DESDI_RS00430

3. 3-aminopropanal:NAD+ oxidoreductase, EC 1.2.1.-, 1.2.1.19, 1.2.1.3
   NADH + 2 H+ + beta-Alanine ⇌ H2O + NAD + 3-Aminopropanal  (cytosol)
   Genes: DESDI_RS03270

4. (R)-Pantoate:beta-alanine ligase (AMP-forming), EC 6.3.2.1
   ATP + beta-Alanine + Pantoate → PPi + AMP + 2 H+ + PAN  (cytosol)
   Genes: DESDI_RS00425

Genes: DESDI_RS03465, DESDI_RS00430, DESDI_RS03270, DESDI_RS00425